S99_minglc_871_04-11-2021 (andreas-wagner-uzh/community-assembly-2022): Phenylalanine, tyrosine and tryptophan biosynthesis
Organism: an organism or community that the file does not name
7 reactions.
The model file names no subsystems; reactions are grouped by the subsystem or pathway that their identifiers have in BiGG, VMH, KEGG or MetaCyc, so a group may be only a fragment of its pathway.

- NAD + quin <=> NADH + H+ + 3dhq in the cytosol. Quinate:NAD+ 5-oxidoreductase, no gene assigned.
- NADP + quin <=> NADPH + H+ + 3dhq in the cytosol. L-quinate:NADP+ 3-oxidoreductase, no gene assigned.
- Pyrroloquinoline-quinone + quin <=> 3dhq + PQQH2 in the cytosol. Quinate:pyrroloquinoline-quinone 5-oxidoreductase, no gene assigned.
- Pyrroloquinoline-quinone + skm <=> PQQH2 + 3dhsk in the cytosol. Shikimate:pyrroloquinoline-quinone 5-oxidoreductase, no gene assigned.
- NH3 + chor => H2O + Pyruvate + anth in the cytosol. Chorismate pyruvate-lyase (amino-accepting), no gene assigned.
- NADP + Pretyrosine => NADPH + CO2 + H+ + L-Tyrosine in the cytosol. L-arogenate:NAD+ oxidoreductase, no gene assigned.
- NADP + pphn <=> NADPH + CO2 + H+ + p-hydroxyphenylpyruvate in the cytosol. Prephenate:NADP+ oxidoreductase(decarboxylating), no gene assigned.